Biosynthesis of secondary metabolites - Shewanella sp. LZH-2 (part 1 of 2)
KEGG pathway shel01110
Organism: Shewanella sp. LZH-2 (Prokaryotes > Bacteria > other Gammaproteobacteria > Shewanella)
The steps and any description are KEGG's general ones. This genome's genes are matched to them by orthology.
Only part of this genome's gene assignments is listed here.
Class: Pathway map

[Heme biosynthesis, plants and bacteria, glutamate => heme (module M00121, complete in this genome)]
(1) L-Glutamate <=> L-Glutamyl-tRNA(Glu). tRNA(Glu) + L-Glutamate + ATP <=> L-Glutamyl-tRNA(Glu) + Diphosphate + AMP (R05578, EC 6.1.1.17). Catalysed by glutamyl-tRNA synthetase: gltX (JM642_07060).
(2) L-Glutamyl-tRNA(Glu) <=> (S)-4-Amino-5-oxopentanoate. L-Glutamyl-tRNA(Glu) + NADPH + H+ <=> (S)-4-Amino-5-oxopentanoate + tRNA(Glu) + NADP+ (R04109, EC 1.2.1.70). Catalysed by glutamyl-tRNA reductase: hemA (JM642_04125).
(3) (S)-4-Amino-5-oxopentanoate <=> 5-Aminolevulinate. 5-Aminolevulinate <=> (S)-4-Amino-5-oxopentanoate (R02272, EC 5.4.3.8). Catalysed by glutamate-1-semialdehyde 2,1-aminomutase: hemL (JM642_14765).
(4) 5-Aminolevulinate <=> Porphobilinogen. 2 5-Aminolevulinate <=> Porphobilinogen + 2 H2O (R00036, EC 4.2.1.24). Catalysed by porphobilinogen synthase: hemB (JM642_02450), hemB (JM642_09550).
(5) Porphobilinogen <=> Hydroxymethylbilane. 4 Porphobilinogen + H2O <=> Hydroxymethylbilane + 4 Ammonia (R00084, EC 2.5.1.61). Catalysed by hydroxymethylbilane synthase: hemC (JM642_02110).
(6) Hydroxymethylbilane <=> Uroporphyrinogen III. Reaction R03165.
(7) Uroporphyrinogen III <=> Coproporphyrinogen III. Uroporphyrinogen III <=> Coproporphyrinogen III + 4 CO2 (R03197, EC 4.1.1.37). Catalysed by uroporphyrinogen decarboxylase: hemE (JM642_18445).
(8) Coproporphyrinogen III <=> Protoporphyrinogen IX. Coproporphyrinogen III + Oxygen <=> Protoporphyrinogen IX + 2 CO2 + 2 H2O (R03220, EC 1.3.3.3). Catalysed by coproporphyrinogen III oxidase: hemF (JM642_00155). Alternatively: Coproporphyrinogen III + 2 S-Adenosyl-L-methionine <=> Protoporphyrinogen IX + 2 CO2 + 2 L-Methionine + 2 5'-Deoxyadenosine (R06895, EC 1.3.98.3). Catalysed by oxygen-independent coproporphyrinogen III oxidase: hemN (JM642_20100).
(9) Protoporphyrinogen IX <=> Protoporphyrin. Protoporphyrinogen IX + 3 Quinone <=> Protoporphyrin + 3 Hydroquinone (R09489, EC 1.3.5.3). Catalysed by menaquinone-dependent protoporphyrinogen oxidase: hemG (JM642_00090), hemG (JM642_00100), hemG (JM642_04645).
(10) Protoporphyrin <=> Heme. Reaction R00310.

[Valine/isoleucine biosynthesis, pyruvate => valine / 2-oxobutanoate => isoleucine (module M00019, complete in this genome)]
(1) Pyruvate <=> (S)-2-Acetolactate. (S)-2-Acetolactate + CO2 <=> 2 Pyruvate (R00226, EC 2.2.1.6). Catalysed by acetolactate synthase I/II/III large subunit: JM642_01920; acetolactate synthase I/III small subunit: ilvN (JM642_09490); acetolactate synthase II small subunit: ilvM (JM642_01925).
(2) (S)-2-Acetolactate <=> 3-Hydroxy-3-methyl-2-oxobutanoic acid (R05071, EC 1.1.1.86). Catalysed by ketol-acid reductoisomerase: ilvC (JM642_01915).
(3) 3-Hydroxy-3-methyl-2-oxobutanoic acid <=> (R)-2,3-Dihydroxy-3-methylbutanoate. (R)-2,3-Dihydroxy-3-methylbutanoate + NADP+ <=> 3-Hydroxy-3-methyl-2-oxobutanoic acid + NADPH + H+ (R04440, EC 1.1.1.86). Catalysed by ketol-acid reductoisomerase: ilvC.
- Alternative to steps 2-3: (S)-2-Acetolactate => (R)-2,3-Dihydroxy-3-methylbutanoate. (R)-2,3-Dihydroxy-3-methylbutanoate + NADP+ <=> (S)-2-Acetolactate + NADPH + H+ (R04439, EC 1.1.1.86). Catalysed by ketol-acid reductoisomerase: ilvC.
(4) (R)-2,3-Dihydroxy-3-methylbutanoate <=> 3-Methyl-2-oxobutanoic acid. (R)-2,3-Dihydroxy-3-methylbutanoate <=> 3-Methyl-2-oxobutanoic acid + H2O (R04441, EC 4.2.1.9). Catalysed by dihydroxy-acid dehydratase: ilvD (JM642_01930).
(5) 3-Methyl-2-oxobutanoic acid <=> L-Valine. Reaction R01214.
(6) New starting compound: 2-Oxobutanoate <=> (S)-2-Aceto-2-hydroxybutanoate. Pyruvate + 2-Oxobutanoate <=> (S)-2-Aceto-2-hydroxybutanoate + CO2 (R08648, EC 2.2.1.6). Catalysed by acetolactate synthase I/II/III large subunit: JM642_01920; acetolactate synthase I/III small subunit: ilvN; acetolactate synthase II small subunit: ilvM.
(7) (S)-2-Aceto-2-hydroxybutanoate <=> (R)-3-Hydroxy-3-methyl-2-oxopentanoate (R05069, EC 1.1.1.86). Catalysed by ketol-acid reductoisomerase: ilvC.
(8) (R)-3-Hydroxy-3-methyl-2-oxopentanoate <=> (R)-2,3-Dihydroxy-3-methylpentanoate. (R)-2,3-Dihydroxy-3-methylpentanoate + NADP+ <=> (R)-3-Hydroxy-3-methyl-2-oxopentanoate + NADPH + H+ (R05068, EC 1.1.1.86). Catalysed by ketol-acid reductoisomerase: ilvC.
(9) (R)-2,3-Dihydroxy-3-methylpentanoate <=> (S)-3-Methyl-2-oxopentanoic acid. (R)-2,3-Dihydroxy-3-methylpentanoate <=> (S)-3-Methyl-2-oxopentanoic acid + H2O (R05070, EC 4.2.1.9). Catalysed by dihydroxy-acid dehydratase: ilvD.
(10) (S)-3-Methyl-2-oxopentanoic acid <=> L-Isoleucine. Reaction R02199.

[Shikimate pathway, phosphoenolpyruvate + erythrose-4P => chorismate (module M00022, complete in this genome)]
(1) Phosphoenolpyruvate + D-Erythrose 4-phosphate <=> 2-Dehydro-3-deoxy-D-arabino-heptonate 7-phosphate. Phosphoenolpyruvate + D-Erythrose 4-phosphate + H2O <=> 2-Dehydro-3-deoxy-D-arabino-heptonate 7-phosphate + Orthophosphate (R01826, EC 2.5.1.54). Catalysed by 3-deoxy-7-phosphoheptulonate synthase: aroG (JM642_17230).
(2) 2-Dehydro-3-deoxy-D-arabino-heptonate 7-phosphate <=> 3-Dehydroquinate. 2-Dehydro-3-deoxy-D-arabino-heptonate 7-phosphate <=> 3-Dehydroquinate + Orthophosphate (R03083, EC 4.2.3.4). Catalysed by 3-dehydroquinate synthase: aroB (JM642_01290).
(3) 3-Dehydroquinate <=> 3-Dehydroshikimate. 3-Dehydroquinate <=> 3-Dehydroshikimate + H2O (R03084, EC 4.2.1.10). Catalysed by 3-dehydroquinate dehydratase II: aroQ (JM642_18090).
(4) 3-Dehydroshikimate <=> Shikimate. Shikimate + NADP+ <=> 3-Dehydroshikimate + NADPH + H+ (R02413, EC 1.1.1.25). Catalysed by shikimate dehydrogenase: aroE (JM642_00165).
(5) Shikimate <=> Shikimate 3-phosphate. ATP + Shikimate <=> ADP + Shikimate 3-phosphate (R02412, EC 2.7.1.71). Catalysed by shikimate kinase: aroK (JM642_01285).
(6) Shikimate 3-phosphate <=> 5-O-(1-Carboxyvinyl)-3-phosphoshikimate. Phosphoenolpyruvate + Shikimate 3-phosphate <=> Orthophosphate + 5-O-(1-Carboxyvinyl)-3-phosphoshikimate (R03460, EC 2.5.1.19). Catalysed by 3-phosphoshikimate 1-carboxyvinyltransferase: aroA (JM642_10410).
(7) 5-O-(1-Carboxyvinyl)-3-phosphoshikimate <=> Chorismate. 5-O-(1-Carboxyvinyl)-3-phosphoshikimate <=> Chorismate + Orthophosphate (R01714, EC 4.2.3.5). Catalysed by chorismate synthase: aroC (JM642_07345).

[Histidine biosynthesis, PRPP => histidine (module M00026, complete in this genome)]
(1) 5-Phospho-alpha-D-ribose 1-diphosphate <=> 1-(5-Phospho-D-ribosyl)-ATP. 1-(5-Phospho-D-ribosyl)-ATP + Diphosphate <=> ATP + 5-Phospho-alpha-D-ribose 1-diphosphate (R01071, EC 2.4.2.17). Catalysed by ATP phosphoribosyltransferase: hisG (JM642_11245).
(2) 1-(5-Phospho-D-ribosyl)-ATP <=> Phosphoribosyl-AMP. Reaction R04035.
(3) Phosphoribosyl-AMP <=> 5-(5-Phospho-D-ribosylaminoformimino)-1-(5-phosphoribosyl)-imidazole-4-carboxamide. Reaction R04037.
(4) 5-(5-Phospho-D-ribosylaminoformimino)-1-(5-phosphoribosyl)-imidazole-4-carboxamide <=> N-(5'-Phospho-D-1'-ribulosylformimino)-5-amino-1-(5''-phospho-D-ribosyl)-4-imidazolecarboxamide (R04640, EC 5.3.1.16). Catalysed by phosphoribosylformimino-5-aminoimidazole carboxamide ribotide isomerase: hisA (JM642_11270).
(5) N-(5'-Phospho-D-1'-ribulosylformimino)-5-amino-1-(5''-phospho-D-ribosyl)-4-imidazolecarboxamide <=> D-erythro-1-(Imidazol-4-yl)glycerol 3-phosphate. N-(5'-Phospho-D-1'-ribulosylformimino)-5-amino-1-(5''-phospho-D-ribosyl)-4-imidazolecarboxamide + L-Glutamine <=> D-erythro-1-(Imidazol-4-yl)glycerol 3-phosphate + 1-(5'-Phosphoribosyl)-5-amino-4-imidazolecarboxamide + L-Glutamate (R04558, EC 4.3.2.10). Catalysed by imidazole glycerol-phosphate synthase subunit HisF: hisF (JM642_11275); imidazole glycerol-phosphate synthase subunit HisH: hisH (JM642_11265).
(6) D-erythro-1-(Imidazol-4-yl)glycerol 3-phosphate <=> 3-(Imidazol-4-yl)-2-oxopropyl phosphate. D-erythro-1-(Imidazol-4-yl)glycerol 3-phosphate <=> 3-(Imidazol-4-yl)-2-oxopropyl phosphate + H2O (R03457, EC 4.2.1.19). Catalysed by imidazoleglycerol-phosphate dehydratase / histidinol-phosphatase: hisB (JM642_11260).
(7) 3-(Imidazol-4-yl)-2-oxopropyl phosphate <=> L-Histidinol phosphate. Reaction R03243.
(8) L-Histidinol phosphate <=> L-Histidinol. L-Histidinol phosphate + H2O <=> L-Histidinol + Orthophosphate (R03013, EC 3.1.3.15). Catalysed by imidazoleglycerol-phosphate dehydratase / histidinol-phosphatase: hisB.
(9) L-Histidinol <=> L-Histidinal. L-Histidinol + NAD+ <=> L-Histidinal + NADH + H+ (R03012, EC 1.1.1.23). Catalysed by histidinol dehydrogenase: hisD (JM642_11250).
(10) L-Histidinal <=> L-Histidine. L-Histidinal + H2O + NAD+ <=> L-Histidine + NADH + H+ (R01163, EC 1.1.1.23). Catalysed by histidinol dehydrogenase: hisD.

[Ubiquinone biosynthesis, prokaryotes, chorismate (+ polyprenyl-PP) => ubiquinol (module M00117, complete in this genome)]
(1) Chorismate <=> 4-Hydroxybenzoate. Reaction R01302.
(2) 4-Hydroxybenzoate + all-trans-Polyprenyl diphosphate <=> 4-Hydroxy-3-polyprenylbenzoate. all-trans-Polyprenyl diphosphate + 4-Hydroxybenzoate <=> 4-Hydroxy-3-polyprenylbenzoate + Diphosphate (R05000, EC 2.5.1.39). Catalysed by 4-hydroxybenzoate polyprenyltransferase: ubiA (JM642_18280).
(3) 4-Hydroxy-3-polyprenylbenzoate <=> 2-Polyprenylphenol. 2-Polyprenylphenol + CO2 <=> 4-Hydroxy-3-polyprenylbenzoate (R04985, EC 4.1.1.98). Catalysed by 4-hydroxy-3-polyprenylbenzoate decarboxylase: ubiD (JM642_18115).
(4) 2-Polyprenylphenol <=> 2-Polyprenyl-6-hydroxyphenol. Reaction R08768.
(5) 2-Polyprenyl-6-hydroxyphenol <=> 2-Polyprenyl-6-methoxyphenol. 2-Polyprenyl-6-hydroxyphenol + S-Adenosyl-L-methionine <=> 2-Polyprenyl-6-methoxyphenol + S-Adenosyl-L-homocysteine (R08769, EC 2.1.1.222). Catalysed by 2-polyprenyl-6-hydroxyphenyl methylase / 3-demethylubiquinone-9 3-methyltransferase: ubiG (JM642_10445).
(6) 2-Polyprenyl-6-methoxyphenol <=> 2-Methoxy-6-all-trans-polyprenyl-1,4-benzoquinol. 2-Polyprenyl-6-methoxyphenol + Oxygen <=> 2-Methoxy-6-all-trans-polyprenyl-1,4-benzoquinol + H2O (R12658, EC 1.14.13.-). Catalysed by 2-octaprenyl-6-methoxyphenol hydroxylase: ubiH (JM642_17100).
(7) 2-Methoxy-6-all-trans-polyprenyl-1,4-benzoquinol <=> 5-Methoxy-2-methyl-3-(all-trans-polyprenyl)benzene-1,4-diol. S-Adenosyl-L-methionine + 2-Methoxy-6-all-trans-polyprenyl-1,4-benzoquinol <=> S-Adenosyl-L-homocysteine + 5-Methoxy-2-methyl-3-(all-trans-polyprenyl)benzene-1,4-diol (R09737, EC 2.1.1.201). Catalysed by demethylmenaquinone methyltransferase / 2-methoxy-6-polyprenyl-1,4-benzoquinol methylase: ubiE (JM642_02495).
(8) 5-Methoxy-2-methyl-3-(all-trans-polyprenyl)benzene-1,4-diol <=> 3-Demethylubiquinol. Reaction R12067.
(9) 3-Demethylubiquinol <=> Ubiquinol. S-Adenosyl-L-methionine + 3-Demethylubiquinol <=> S-Adenosyl-L-homocysteine + Ubiquinol (R12657, EC 2.1.1.64). Catalysed by 2-polyprenyl-6-hydroxyphenyl methylase / 3-demethylubiquinone-9 3-methyltransferase: ubiG.

[Riboflavin biosynthesis, plants and bacteria, GTP => riboflavin/FMN/FAD (module M00125, complete in this genome)]
(1) GTP <=> 2,5-Diamino-6-(5-phospho-D-ribosylamino)pyrimidin-4(3H)-one. GTP + 4 H2O <=> Formate + 2,5-Diamino-6-(5-phospho-D-ribosylamino)pyrimidin-4(3H)-one + 2 Orthophosphate (R00425, EC 3.5.4.25). Catalysed by GTP cyclohydrolase II: ribA (JM642_08115); 3,4-dihydroxy 2-butanone 4-phosphate synthase / GTP cyclohydrolase II: JM642_05570.
(2) 2,5-Diamino-6-(5-phospho-D-ribosylamino)pyrimidin-4(3H)-one <=> 5-Amino-6-(5'-phosphoribosylamino)uracil. 2,5-Diamino-6-(5-phospho-D-ribosylamino)pyrimidin-4(3H)-one + H2O <=> 5-Amino-6-(5'-phosphoribosylamino)uracil + Ammonia (R03459, EC 3.5.4.26). Catalysed by diaminohydroxyphosphoribosylaminopyrimidine deaminase / 5-amino-6-(5-phosphoribosylamino)uracil reductase: ribD (JM642_05560).
(3) 5-Amino-6-(5'-phosphoribosylamino)uracil <=> 5-Amino-6-(5'-phospho-D-ribitylamino)uracil. 5-Amino-6-(5'-phospho-D-ribitylamino)uracil + NADP+ <=> 5-Amino-6-(5'-phosphoribosylamino)uracil + NADPH + H+ (R03458, EC 1.1.1.193). Catalysed by diaminohydroxyphosphoribosylaminopyrimidine deaminase / 5-amino-6-(5-phosphoribosylamino)uracil reductase: ribD.
(4) 5-Amino-6-(5'-phospho-D-ribitylamino)uracil <=> 5-Amino-6-(1-D-ribitylamino)uracil. Reaction R07280.
(5) New starting compound: D-Ribulose 5-phosphate <=> L-3,4-Dihydroxybutan-2-one 4-phosphate. D-Ribulose 5-phosphate <=> L-3,4-Dihydroxybutan-2-one 4-phosphate + Formate (R07281, EC 4.1.99.12). Catalysed by 3,4-dihydroxy 2-butanone 4-phosphate synthase: ribB (JM642_00615); 3,4-dihydroxy 2-butanone 4-phosphate synthase / GTP cyclohydrolase II: JM642_05570.
(6) 5-Amino-6-(1-D-ribitylamino)uracil + L-3,4-Dihydroxybutan-2-one 4-phosphate <=> 6,7-Dimethyl-8-(D-ribityl)lumazine. 5-Amino-6-(1-D-ribitylamino)uracil + L-3,4-Dihydroxybutan-2-one 4-phosphate <=> 6,7-Dimethyl-8-(D-ribityl)lumazine + 2 H2O + Orthophosphate (R04457, EC 2.5.1.78). Catalysed by 6,7-dimethyl-8-ribityllumazine synthase: ribE (JM642_05575).
(7) 6,7-Dimethyl-8-(D-ribityl)lumazine <=> Riboflavin. Reaction R00066.
(8) Riboflavin <=> FMN. Reaction R00549.
(9) FMN <=> FAD. Reaction R00161.

[Glyoxylate cycle (module M00012, complete in this genome)]
(1) Acetyl-CoA + Oxaloacetate <=> Citrate. Citrate + CoA <=> Acetyl-CoA + H2O + Oxaloacetate (R00351, EC 2.3.3.5). Catalysed by 2-methylcitrate synthase: prpC (JM642_18785).
(2) Citrate <=> cis-Aconitate. Citrate <=> cis-Aconitate + H2O (R01325, EC 4.2.1.3). Catalysed by aconitate hydratase 2 / 2-methylisocitrate dehydratase: acnB (JM642_18455).
(3) cis-Aconitate <=> Isocitrate. Isocitrate <=> cis-Aconitate + H2O (R01900, EC 4.2.1.3). Catalysed by aconitate hydratase 2 / 2-methylisocitrate dehydratase: acnB.
(4) Isocitrate <=> Glyoxylate. Isocitrate <=> Succinate + Glyoxylate (R00479, EC 4.1.3.1). Catalysed by isocitrate/methylisocitrate lyase: aceA (JM642_13975).
(5) Acetyl-CoA + Glyoxylate => (S)-Malate. Reaction R00472 or R00473 then R10612.
(6) (S)-Malate <=> Oxaloacetate. (S)-Malate + NAD+ <=> Oxaloacetate + NADH + H+ (R00342, EC 1.1.1.37). Catalysed by malate dehydrogenase: mdh (JM642_17135).

[Menaquinone biosynthesis, chorismate (+ polyprenyl-PP) => menaquinol (module M00116, complete in this genome)]
(1) Chorismate <=> Isochorismate. Reaction R01717.
(2) Isochorismate <=> 2-Succinyl-5-enolpyruvyl-6-hydroxy-3-cyclohexene-1-carboxylate. Reaction R08165.
(3) 2-Succinyl-5-enolpyruvyl-6-hydroxy-3-cyclohexene-1-carboxylate <=> (1R,6R)-6-Hydroxy-2-succinylcyclohexa-2,4-diene-1-carboxylate. 2-Succinyl-5-enolpyruvyl-6-hydroxy-3-cyclohexene-1-carboxylate <=> (1R,6R)-6-Hydroxy-2-succinylcyclohexa-2,4-diene-1-carboxylate + Pyruvate (R08166, EC 4.2.99.20). Catalysed by 2-succinyl-6-hydroxy-2,4-cyclohexadiene-1-carboxylate synthase: menH (JM642_19315).
(4) (1R,6R)-6-Hydroxy-2-succinylcyclohexa-2,4-diene-1-carboxylate <=> 2-Succinylbenzoate. 2-Succinylbenzoate + H2O <=> (1R,6R)-6-Hydroxy-2-succinylcyclohexa-2,4-diene-1-carboxylate (R04031, EC 4.2.1.113). Catalysed by o-succinylbenzoate synthase: menC (JM642_19320).
(5) 2-Succinylbenzoate <=> 2-Succinylbenzoyl-CoA. ATP + 2-Succinylbenzoate + CoA <=> AMP + Diphosphate + 2-Succinylbenzoyl-CoA (R04030, EC 6.2.1.26). Catalysed by o-succinylbenzoate---CoA ligase: menE (JM642_19325).
(6) 2-Succinylbenzoyl-CoA <=> 1,4-Dihydroxy-2-naphthoyl-CoA. Reaction R07263.
(7) 1,4-Dihydroxy-2-naphthoyl-CoA <=> 1,4-Dihydroxy-2-naphthoate. 1,4-Dihydroxy-2-naphthoyl-CoA + H2O <=> 1,4-Dihydroxy-2-naphthoate + CoA (R07262, EC 3.1.2.28). Catalysed by 1,4-dihydroxy-2-naphthoyl-CoA hydrolase: JM642_04805.
(8) 1,4-Dihydroxy-2-naphthoate + all-trans-Polyprenyl diphosphate <=> Demethylmenaquinol. Reaction R10757.
(9) Demethylmenaquinol <=> Menaquinol. Demethylmenaquinol + S-Adenosyl-L-methionine <=> Menaquinol + S-Adenosyl-L-homocysteine (R09736, EC 2.1.1.163). Catalysed by demethylmenaquinone methyltransferase / 2-methoxy-6-polyprenyl-1,4-benzoquinol methylase: ubiE.

[Leucine biosynthesis, 2-oxoisovalerate => 2-oxoisocaproate (module M00432, complete in this genome)]
(1) 3-Methyl-2-oxobutanoic acid + Acetyl-CoA <=> alpha-Isopropylmalate. alpha-Isopropylmalate + CoA <=> Acetyl-CoA + 3-Methyl-2-oxobutanoic acid + H2O (R01213, EC 2.3.3.13). Catalysed by 2-isopropylmalate synthase: leuA (JM642_02255).
(2) alpha-Isopropylmalate <=> (2R,3S)-3-Isopropylmalate. alpha-Isopropylmalate <=> 2-Isopropylmaleate + H2O (R03968, EC 4.2.1.33). Catalysed by 3-isopropylmalate/(R)-2-methylmalate dehydratase large subunit: leuC (JM642_02265); 3-isopropylmalate/(R)-2-methylmalate dehydratase small subunit: leuD (JM642_02270). Then: (2R,3S)-3-Isopropylmalate <=> 2-Isopropylmaleate + H2O (R04001, EC 4.2.1.33). Catalysed by 3-isopropylmalate/(R)-2-methylmalate dehydratase large subunit: leuC; 3-isopropylmalate/(R)-2-methylmalate dehydratase small subunit: leuD.
(3) (2R,3S)-3-Isopropylmalate => 4-Methyl-2-oxopentanoate. (2R,3S)-3-Isopropylmalate + NAD+ <=> (2S)-2-Isopropyl-3-oxosuccinate + NADH + H+ (R04426, EC 1.1.1.85). Catalysed by 3-isopropylmalate dehydrogenase: leuB (JM642_02260). Then: 4-Methyl-2-oxopentanoate + CO2 <=> (2S)-2-Isopropyl-3-oxosuccinate (R01652). Non-enzymatic.

[dTDP-L-Rha biosynthesis, Glc-1P => dTDP-L-Rha (module M00793, complete in this genome)]
(1) D-Glucose 1-phosphate <=> dTDP-glucose. dTTP + D-Glucose 1-phosphate <=> Diphosphate + dTDP-glucose (R02328, EC 2.7.7.24). Catalysed by glucose-1-phosphate thymidylyltransferase: rfbA (JM642_06810), rfbA (JM642_06895).
(2) dTDP-glucose <=> dTDP-4-oxo-6-deoxy-D-glucose. dTDP-glucose <=> dTDP-4-oxo-6-deoxy-D-glucose + H2O (R06513, EC 4.2.1.46). Catalysed by dTDP-glucose 4,6-dehydratase: rfbB (JM642_06805).
(3) dTDP-4-oxo-6-deoxy-D-glucose <=> dTDP-4-dehydro-beta-L-rhamnose (R06514, EC 5.1.3.13). Catalysed by dTDP-4-dehydrorhamnose 3,5-epimerase: rfbC (JM642_06820), rfbC (JM642_06900).
(4) dTDP-4-dehydro-beta-L-rhamnose <=> dTDP-L-rhamnose. dTDP-L-rhamnose + NADP+ <=> dTDP-4-dehydro-beta-L-rhamnose + NADPH + H+ (R02777, EC 1.1.1.133). Catalysed by dTDP-4-dehydrorhamnose reductase: rfbD (JM642_06815), rfbD (JM642_13275).

[Phenylalanine biosynthesis, chorismate => phenylpyruvate => phenylalanine (module M00024, complete in this genome)]
(1) Chorismate <=> Prephenate (R01715, EC 5.4.99.5). Catalysed by chorismate mutase / prephenate dehydratase: JM642_14470; chorismate mutase / prephenate dehydrogenase: tyrA (JM642_14495).
(2) Prephenate <=> Phenylpyruvate. Prephenate <=> Phenylpyruvate + H2O + CO2 (R01373, EC 4.2.1.51). Catalysed by chorismate mutase / prephenate dehydratase: JM642_14470.
(3) Phenylpyruvate <=> L-Phenylalanine. L-Phenylalanine + 2-Oxoglutarate <=> Phenylpyruvate + L-Glutamate (R00694, EC 2.6.1.57). Catalysed by aromatic-amino-acid transaminase: JM642_10015.

[Cysteine biosynthesis, serine => cysteine (module M00021, complete in this genome)]
(1) L-Serine <=> O-Acetyl-L-serine. L-Serine + Acetyl-CoA <=> O-Acetyl-L-serine + CoA (R00586, EC 2.3.1.30). Catalysed by serine O-acetyltransferase: cysE (JM642_09425).
(2) O-Acetyl-L-serine + Hydrogen sulfide <=> L-Cysteine. O-Acetyl-L-serine + Hydrogen sulfide <=> L-Cysteine + Acetate (R00897, EC 2.5.1.47). Catalysed by cysteine synthase: cysK (JM642_07760).

[C5 isoprenoid biosynthesis, non-mevalonate pathway (module M00096, partly present)]
(1) D-Glyceraldehyde 3-phosphate + Pyruvate <=> 1-Deoxy-D-xylulose 5-phosphate. Pyruvate + D-Glyceraldehyde 3-phosphate <=> 1-Deoxy-D-xylulose 5-phosphate + CO2 (R05636, EC 2.2.1.7). Catalysed by 1-deoxy-D-xylulose-5-phosphate synthase: dxs (JM642_13820).
(2) 1-Deoxy-D-xylulose 5-phosphate <=> 2-C-Methyl-D-erythritol 4-phosphate. 2-C-Methyl-D-erythritol 4-phosphate + NADP+ <=> 1-Deoxy-D-xylulose 5-phosphate + NADPH + H+ (R05688, EC 1.1.1.267). Catalysed by 1-deoxy-D-xylulose-5-phosphate reductoisomerase: ispC (JM642_13360).
(3) 2-C-Methyl-D-erythritol 4-phosphate <=> 4-(Cytidine 5'-diphospho)-2-C-methyl-D-erythritol. 2-C-Methyl-D-erythritol 4-phosphate + CTP <=> 4-(Cytidine 5'-diphospho)-2-C-methyl-D-erythritol + Diphosphate (R05633, EC 2.7.7.60). Catalysed by 2-C-methyl-D-erythritol 4-phosphate cytidylyltransferase: ispD (JM642_05675).
(4) 4-(Cytidine 5'-diphospho)-2-C-methyl-D-erythritol <=> 2-Phospho-4-(cytidine 5'-diphospho)-2-C-methyl-D-erythritol. 4-(Cytidine 5'-diphospho)-2-C-methyl-D-erythritol + ATP <=> 2-Phospho-4-(cytidine 5'-diphospho)-2-C-methyl-D-erythritol + ADP (R05634, EC 2.7.1.148). Catalysed by 4-diphosphocytidyl-2-C-methyl-D-erythritol kinase: ispE (JM642_04115).
(5) 2-Phospho-4-(cytidine 5'-diphospho)-2-C-methyl-D-erythritol <=> 2-C-Methyl-D-erythritol 2,4-cyclodiphosphate. 2-Phospho-4-(cytidine 5'-diphospho)-2-C-methyl-D-erythritol <=> 2-C-Methyl-D-erythritol 2,4-cyclodiphosphate + CMP (R05637, EC 4.6.1.12). Catalysed by 2-C-methyl-D-erythritol 2,4-cyclodiphosphate synthase: ispF (JM642_05680).
(6) 2-C-Methyl-D-erythritol 2,4-cyclodiphosphate <=> 1-Hydroxy-2-methyl-2-butenyl 4-diphosphate. 2-C-Methyl-D-erythritol 2,4-cyclodiphosphate + 2 Reduced ferredoxin <=> 1-Hydroxy-2-methyl-2-butenyl 4-diphosphate + H2O + 2 Oxidized ferredoxin (R08689, EC 1.17.7.1). Catalysed by (E)-4-hydroxy-3-methylbut-2-enyl-diphosphate synthase: ispG (JM642_06275). Alternatively: 1-Hydroxy-2-methyl-2-butenyl 4-diphosphate + H2O + Oxidized flavodoxin <=> 2-C-Methyl-D-erythritol 2,4-cyclodiphosphate + Reduced flavodoxin (R10859, EC 1.17.7.3). Catalysed by (E)-4-hydroxy-3-methylbut-2-enyl-diphosphate synthase: ispG.
(7) 1-Hydroxy-2-methyl-2-butenyl 4-diphosphate <=> Isopentenyl diphosphate. 1-Hydroxy-2-methyl-2-butenyl 4-diphosphate + 2 Reduced ferredoxin + 2 H+ <=> Isopentenyl diphosphate + 2 Oxidized ferredoxin + H2O (R05884, EC 1.17.7.4). Catalysed by 4-hydroxy-3-methylbut-2-en-1-yl diphosphate reductase: ispH (JM642_05325).
(8) Isopentenyl diphosphate <=> Dimethylallyl diphosphate. Reaction R01123.

[Lysine biosynthesis, DAP aminotransferase pathway, aspartate => lysine (module M00527, partly present)]
(1) L-Aspartate <=> 4-Phospho-L-aspartate. ATP + L-Aspartate <=> ADP + 4-Phospho-L-aspartate (R00480, EC 2.7.2.4). Catalysed by aspartate kinase: JM642_05730; bifunctional aspartokinase / homoserine dehydrogenase 1: thrA (JM642_05820).
(2) 4-Phospho-L-aspartate <=> L-Aspartate 4-semialdehyde. Reaction R02291.
(3) L-Aspartate 4-semialdehyde <=> (2S,4S)-4-Hydroxy-2,3,4,5-tetrahydrodipicolinate. Reaction R10147.
(4) (2S,4S)-4-Hydroxy-2,3,4,5-tetrahydrodipicolinate <=> 2,3,4,5-Tetrahydrodipicolinate. 2,3,4,5-Tetrahydrodipicolinate + NAD+ + H2O <=> (2S,4S)-4-Hydroxy-2,3,4,5-tetrahydrodipicolinate + NADH + H+ (R04198, EC 1.17.1.8). Catalysed by 4-hydroxy-tetrahydrodipicolinate reductase: dapB (JM642_15520). Alternatively: 2,3,4,5-Tetrahydrodipicolinate + NADP+ + H2O <=> (2S,4S)-4-Hydroxy-2,3,4,5-tetrahydrodipicolinate + NADPH + H+ (R04199, EC 1.17.1.8). Catalysed by 4-hydroxy-tetrahydrodipicolinate reductase: dapB.
(5) 2,3,4,5-Tetrahydrodipicolinate <=> LL-2,6-Diaminoheptanedioate. Reaction R07613.
(6) LL-2,6-Diaminoheptanedioate <=> meso-2,6-Diaminoheptanedioate (R02735, EC 5.1.1.7). Catalysed by diaminopimelate epimerase: dapF (JM642_02135).
(7) meso-2,6-Diaminoheptanedioate <=> L-Lysine. meso-2,6-Diaminoheptanedioate <=> L-Lysine + CO2 (R00451, EC 4.1.1.20). Catalysed by diaminopimelate decarboxylase: lysA (JM642_02130).

[Threonine biosynthesis, aspartate => homoserine => threonine (module M00018, partly present)]
(1) L-Aspartate <=> 4-Phospho-L-aspartate. Reaction R00480 (JM642_05730, thrA), as in step 1 of module M00527.
(2) 4-Phospho-L-aspartate <=> L-Aspartate 4-semialdehyde. Reaction R02291.
(3) L-Aspartate 4-semialdehyde <=> L-Homoserine. L-Homoserine + NAD+ <=> L-Aspartate 4-semialdehyde + NADH + H+ (R01773, EC 1.1.1.3). Catalysed by bifunctional aspartokinase / homoserine dehydrogenase 1: thrA. Alternatively: L-Homoserine + NADP+ <=> L-Aspartate 4-semialdehyde + NADPH + H+ (R01775, EC 1.1.1.3). Catalysed by bifunctional aspartokinase / homoserine dehydrogenase 1: thrA.
(4) L-Homoserine <=> O-Phospho-L-homoserine. ATP + L-Homoserine <=> ADP + O-Phospho-L-homoserine (R01771, EC 2.7.1.39). Catalysed by homoserine kinase: thrB (JM642_05825).
(5) O-Phospho-L-homoserine <=> L-Threonine. O-Phospho-L-homoserine + H2O <=> L-Threonine + Orthophosphate (R01466, EC 4.2.3.1). Catalysed by threonine synthase: thrC (JM642_05830).

[Trehalose biosynthesis, D-glucose-1P => trehalose (module M00565, partly present)]
(1) D-Glucose 1-phosphate <=> ADP-glucose. ATP + D-Glucose 1-phosphate <=> Diphosphate + ADP-glucose (R00948, EC 2.7.7.27). Catalysed by glucose-1-phosphate adenylyltransferase: glgC (JM642_13915).
(2) ADP-glucose <=> Amylose. Reaction R02421.
(3) Amylose <=> Starch (R02110, EC 2.4.1.18). Catalysed by 1,4-alpha-glucan branching enzyme: glgB (JM642_13930).
(4) Starch <=> Maltodextrin. Starch + n H2O <=> (n+1) Maltodextrin (R11261, EC 3.2.1.68). Catalysed by isoamylase: glgX (JM642_13925).
(5) Maltodextrin <=> 1-alpha-D-[(1->4)-alpha-D-Glucosyl](n-1)-alpha-D-glucopyranoside. Reaction R01824.
(6) 1-alpha-D-[(1->4)-alpha-D-Glucosyl](n-1)-alpha-D-glucopyranoside <=> alpha,alpha-Trehalose. Reaction R11256.

[Ornithine-ammonia cycle (module M00978, partly present)]
(1) Ammonia <=> L-Glutamine. Reaction R00253.
(2) L-Glutamine <=> Carbamoyl phosphate. 2 ATP + L-Glutamine + HCO3- + H2O <=> 2 ADP + Orthophosphate + L-Glutamate + Carbamoyl phosphate (R00575, EC 6.3.5.5). Catalysed by carbamoyl-phosphate synthase large subunit: carB (JM642_15510); carbamoyl-phosphate synthase small subunit: carA (JM642_15515).
(3) Carbamoyl phosphate <=> L-Citrulline. Reaction R01398.
(4) L-Citrulline <=> N-(L-Arginino)succinate. ATP + L-Citrulline + L-Aspartate <=> AMP + Diphosphate + N-(L-Arginino)succinate (R01954, EC 6.3.4.5). Catalysed by argininosuccinate synthase: JM642_01245.
(5) N-(L-Arginino)succinate <=> L-Arginine. N-(L-Arginino)succinate <=> Fumarate + L-Arginine (R01086, EC 4.3.2.1). Catalysed by argininosuccinate lyase: argH (JM642_01250).
(6) L-Arginine <=> CO2 + Ammonia. Reaction R13308.

[C10-C20 isoprenoid biosynthesis, bacteria (module M00364, partly present)]
(1) Dimethylallyl diphosphate + Isopentenyl diphosphate <=> Geranyl diphosphate. Dimethylallyl diphosphate + Isopentenyl diphosphate <=> Diphosphate + Geranyl diphosphate (R01658, EC 2.5.1.1). Catalysed by farnesyl diphosphate synthase: ispA (JM642_13815).
(2) Geranyl diphosphate + Isopentenyl diphosphate <=> trans,trans-Farnesyl diphosphate. Geranyl diphosphate + Isopentenyl diphosphate <=> Diphosphate + trans,trans-Farnesyl diphosphate (R02003, EC 2.5.1.10). Catalysed by farnesyl diphosphate synthase: ispA.
(3) trans,trans-Farnesyl diphosphate + Isopentenyl diphosphate <=> Geranylgeranyl diphosphate. Reaction R02061.

[Further reactions]
- 3-Oxo-OPC8-CoA <=> OPC6-CoA. OPC6-CoA + Acetyl-CoA <=> CoA + 3-Oxo-OPC8-CoA (R07891, EC 2.3.1.16). Catalysed by acetyl-CoA acyltransferase: fadA (JM642_00065), fadI (JM642_07305).
- 3-Oxo-OPC6-CoA <=> OPC4-CoA. OPC4-CoA + Acetyl-CoA <=> CoA + 3-Oxo-OPC6-CoA (R07895, EC 2.3.1.16). Catalysed by acetyl-CoA acyltransferase: fadA, fadI.
- 3-Oxo-OPC4-CoA <=> (+)-7-Isojasmonic acid CoA. (+)-7-Isojasmonic acid CoA + Acetyl-CoA <=> CoA + 3-Oxo-OPC4-CoA (R07899, EC 2.3.1.16). Catalysed by acetyl-CoA acyltransferase: fadA, fadI.
- Acetyl-CoA <=> Acetoacetyl-CoA. 2 Acetyl-CoA <=> CoA + Acetoacetyl-CoA (R00238, EC 2.3.1.16, 2.3.1.9). Catalysed by acetyl-CoA C-acetyltransferase: JM642_13170; acetyl-CoA acyltransferase: fadA, fadI.
- Hydrogen peroxide <=> Oxygen. 2 Hydrogen peroxide <=> Oxygen + 2 H2O (R00009, EC 1.11.1.6). Catalysed by catalase: JM642_12780.
